One subsystem of AGORA2 Pseudomonas stutzeri NF13, a genome-scale metabolic model of Pseudomonas stutzeri NF13, version 2.01: 3 reactions and 8 genes.
Reactions are grouped by the subsystem they have in other AGORA2 strains.

1. Malonate decarboxylase, EC 4.1.1.89
   Malonate + H+ -> Acetate + CO2  (cytoplasm)
   Genes: B381_RS20990 and B381_RS20970 and unknown genes and B381_RS20980 and B381_RS20985 and unknown gene

2. NADPH protein-disulfide oxidoreductase
   NADP+ + Protein dithiol <-> H+ + NADPH + Protein disulfide  (cytoplasm)
   Genes: B381_RS07490 or B381_RS19415 or B381_RS03190

3. Peptide-methionine thioredoxin-disulfide S-oxidoreductase
   H2O + Peptide-L-methionine + Oxidized thioredoxin <-> Peptide-L-methionine (R)-S-oxide + Reduced thioredoxin  (cytoplasm)
   Genes: B381_RS06725

Genes: B381_RS20990, B381_RS20970, B381_RS20980, B381_RS20985, B381_RS07490, B381_RS19415, B381_RS03190, B381_RS06725

Subsystem: Others